One subsystem of KBase model GCF_000185805.1, a genome-scale metabolic model of Thermovibrio ammonificans HB-1: 4 reactions and 4 genes.
The model file names no subsystems; reactions are grouped by the subsystem or pathway that their identifiers have in BiGG, VMH, KEGG or MetaCyc, so a group may be only a fragment of its pathway.

- H+ + H2CO3 ⇌ H2O + CO2 in the cytosol. carbonate hydro-lyase (carbon-dioxide-forming) (EC 4.2.1.1), encoded by THEAM_RS07960 and THEAM_RS00360. KEGG R00132.
- 2 H2O + NH3 + 6 Oxidizedferredoxin → 8 H+ + Nitrite + 6 Reducedferredoxin in the cytosol. Ammonia:ferredoxin oxidoreductase (EC 1.7.7.1), no gene assigned. KEGG R00790.
- 3 NADH + 5 H+ + Nitrite → 2 H2O + 3 NAD + NH3 in the cytosol. ammonium-hydroxide:NADP+ oxidoreductase (EC 1.6.6.-, 1.7.1.15, 1.7.1.4), encoded by THEAM_RS05020 or THEAM_RS05025.
- 3 NADPH + 5 H+ + Nitrite → 2 H2O + 3 NADP + NH3 in the cytosol. Nitrite reductase (NAD(P)H) (EC 1.7.1.4), encoded by THEAM_RS05020 or THEAM_RS05025.

Subsystem: Nitrogen metabolism